Exchange and demand reactions in Shewanella woodyi ATCC 51908
Subsystem of Shewanella_woodyi_ATCC_51908_SEED_model (yw595/SEED), a genome-scale metabolic model of Shewanella woodyi ATCC 51908. It holds 95 reactions.

Boundary reactions, extracellular, both ways: (CH3)3N; L-Methionine S-oxide; Urea; Uridine; Deoxyinosine; Na+_Na; met-L-ala-L; L-Isoleucine; L-Tyrosine; HYXN; Thymidine; Deoxycytidine; Choline; Ca2+; Vitamin B12r; H2O; ala-L-glu-L; D-Glucose; Deoxyuridine; gly-asp-L; (CH3)3NO; Gly-Cys; Fumarate; Myristic acid; gly-pro-L; L-Lactate; PAN; L-Methionine; Sulfate; Succinate; Cytidine; L-Glutamate; Gly-Phe; Uracil; Vitamin B12; L-Valine; Phosphate; Gly-Tyr; 4-Hydroxy-benzylalcohol; Nitrite; NH3; L-Tryptophan; L-Lysine; D-Methionine; 5-Methylthio-D-ribose; Cytosine; Fe2+; Mn2+; Gly-Met; Mg_Mg; PPi; ala-L-Thr-L; ocdca; L-Serine; H+; Zn2+; Gly-Leu; Co2+; Gly-Gln; Deoxyadenosine; L-Leucine; L-Proline; Ala-Leu; ARSENOBETAINE; O2; Palmitate; Cu2+; Glycine; Cd2+; Cadaverine; Molybdate; CO2; Cbl; Hg2+; L-alanylglycine; K+; L-methionine R-oxide; Ala-His; Spermidine; BET; Cl-; ala-L-asp-L; Adenosine; gly-glu-L; Deoxyguanosine; Formate; gly-asn-L; fe3; Nitrate; Putrescine; Inosine; Pb; Cys-Gly; Ala-Gln.
Boundary reactions, cytosol, both ways: Biomass.